One subsystem of 2420310.3 (emmamglass/PATHGENN), a genome-scale metabolic model of Streptococcus sp. FDAARGOS_522: 4 reactions and 4 genes.
The model file names no subsystems; reactions are grouped by the subsystem or pathway that their identifiers have in BiGG, VMH, KEGG or MetaCyc, so a group may be only a fragment of its pathway.
Gene identifiers with a prefix, such as std:SPPN_10495, appear to be sequence matches in KEGG and can belong to other species.

reaction | equation | compartment | EC | gene rule | PMID
2-phenyl-1,3-propanediol monocarbamate:NAD+ oxidoreductase | 2-Phenyl-1,3-propanediol monocarbamate + NAD <-> 3-Carbamoyl-2-phenylpropionaldehyde + NADH + H+ | cytosol | 1.1.1.1 | std:SPPN_10495 or sag:SAG0428 or sag:SAG0054 | -
4-hydroxy-5-phenyltetrahydro-1,3-oxazin-2-one:NAD+ oxidoreductase | 4-Hydroxy-5-phenyltetrahydro-1,3-oxazin-2-one + NAD -> 5-Phenyl-1,3-oxazinane-2,4-dione + NADH + H+ | cytosol | 1.1.1.1 | std:SPPN_10495 or sag:SAG0428 or sag:SAG0054 | -
alcophosphamide:NAD+ oxidoreductase | Aldophosphamide + NADH + H+ <-> Alcophosphamide + NAD | cytosol | 1.1.1.1 | std:SPPN_10495 or sag:SAG0428 or sag:SAG0054 | -
4-Glutathionyl Cyclophosphamide Hydrolase | GSH + Aldophosphamide <-> 4-Glutathionyl cyclophosphamide + H2O | cytosol | 2.5.1.18 | sas:SAS0873 | -

Subsystem: Drug metabolism - cytochrome P450